L-aspartate degradation I in an organism or community that the file does not name
Subsystem of filtered-Reactions.tbl (DriesClose/Validation-PaRMMoSaHN), a genome-scale metabolic model of an organism or community that the file does not name. It holds 7 reactions and 3 genes.

reaction | equation | compartment | EC | gene rule | PMID
L-Aspartate:2-oxoglutarate aminotransferase | 2-Oxoglutarate + L-Aspartate <-> L-Glutamate + Oxaloacetate | cytosol | 2.6.1.1 | EABAIN_00200 or EABAIN_00975 or EABAIN_10010 | -
L-Phenylalanine:2-oxoglutarate aminotransferase | 2-Oxoglutarate + L-Phenylalanine <-> L-Glutamate + Phenylpyruvate | cytosol | 2.6.1.1, 2.6.1.57, 2.6.1.27 | EABAIN_00200 or EABAIN_00975 or EABAIN_10010 | -
L-Tyrosine:2-oxoglutarate aminotransferase | 2-Oxoglutarate + L-Tyrosine <-> L-Glutamate + p-hydroxyphenylpyruvate | cytosol | 2.6.1.1 | EABAIN_00200 or EABAIN_00975 or EABAIN_10010 | -
L-Cysteine:2-oxoglutarate aminotransferase | 2-Oxoglutarate + L-Cysteine <-> L-Glutamate + Mercaptopyruvate | cytosol | 2.6.1.1 | EABAIN_00200 or EABAIN_00975 or EABAIN_10010 | -
L-Cysteate:2-oxoglutarate aminotransferase | 2-Oxoglutarate + L-Cysteate <-> L-Glutamate + 3-Sulfopyruvate | cytosol | 2.6.1.1 | EABAIN_00200 or EABAIN_00975 or EABAIN_10010 | -
3-Sulfino-L-alanine:2-oxoglutarate aminotransferase | 2-Oxoglutarate + 3-Sulfinoalanine <-> L-Glutamate + 3-Sulfinopyruvate | cytosol | 2.6.1.1 | EABAIN_00200 or EABAIN_00975 or EABAIN_10010 | -
L-erythro-4-Hydroxyglutamate:2-oxoglutarate aminotransferase | 2-Oxoglutarate + (2S,4R)-2-amino-4-hydroxypentanedioate <-> L-Glutamate + (2R)-2-hydroxy-4-oxopentanedioate | cytosol | 2.6.1.1 | EABAIN_00200 or EABAIN_00975 or EABAIN_10010 | -